Path2Models BMID000000140550: genome-scale metabolic model of Sphingomonas wittichii (strain RW1 / DSM 6014 / JCM 10273)
Generated automatically from KEGG and MetaCyc with the SuBliMinaL Toolbox for the Path2Models project (PMID 24180668). The file also holds 2057 placeholder transport steps without genes, one for each metabolite, which are not listed.

The model has 2083 reactions, 4048 metabolites and 2067 genes. Metabolites by compartment: intracellular 2008, extracellular 2007, biomass 33.
The model assigns no subsystems; reactions are grouped by the KEGG pathway of their KEGG reaction, so a group may be only a fragment of its pathway. Arrows are two-way because the pipeline did not curate directions.

Subsystems (reactions, genes):
- Reactions with no subsystem: 764, 769
- Purine metabolism: 85, 96
- Pyrimidine metabolism: 67, 66
- Arginine and proline metabolism: 55, 145
- Pyruvate metabolism: 45, 152
- Fatty acid biosynthesis: 44, 31
- Cysteine and methionine metabolism: 43, 55
- Glycolysis / Gluconeogenesis: 41, 128
- Methane metabolism: 37, 87
- Glyoxylate and dicarboxylate metabolism: 37, 86
- Glycine, serine and threonine metabolism: 36, 62
- Benzoate degradation: 36, 144
- Valine, leucine and isoleucine degradation: 35, 95
- Carbon fixation pathways in prokaryotes: 35, 143
- Fatty acid degradation: 34, 126
- Phenylalanine, tyrosine and tryptophan biosynthesis: 33, 45
- Phenylalanine metabolism: 33, 127
- Amino sugar and nucleotide sugar metabolism: 31, 39
- Tyrosine metabolism: 30, 78
- Alanine, aspartate and glutamate metabolism: 30, 70
- Pentose phosphate pathway: 29, 43
- Butanoate metabolism: 29, 124
- Porphyrin and chlorophyll metabolism: 29, 38
- Aminobenzoate degradation: 28, 92
- Citrate cycle (TCA cycle): 26, 85
- One carbon pool by folate: 26, 30
- Folate biosynthesis: 26, 23
- Tryptophan metabolism: 25, 95
- Fatty acid elongation: 25, 75
- Nitrogen metabolism: 25, 60
- Aminoacyl-tRNA biosynthesis: 25, 52
- Ubiquinone and other terpenoid-quinone biosynthesis: 24, 28
- Valine, leucine and isoleucine biosynthesis: 24, 43
- Pantothenate and CoA biosynthesis: 22, 43
- Propanoate metabolism: 21, 61
- Glutathione metabolism: 21, 58
- Carbon fixation in photosynthetic organisms: 20, 37
- Nicotinate and nicotinamide metabolism: 20, 31
- Histidine metabolism: 19, 38
- Xylene degradation: 18, 50
- Terpenoid backbone biosynthesis: 17, 28
- Chlorocyclohexane and chlorobenzene degradation: 17, 25
- Biotin metabolism: 17, 22
- Lysine biosynthesis: 16, 32
- Fructose and mannose metabolism: 15, 16
- Sulfur metabolism: 15, 30
- Glycerophospholipid metabolism: 15, 19
- Vitamin B6 metabolism: 15, 11
- Peptidoglycan biosynthesis: 14, 21
- Fluorobenzoate degradation: 14, 12
- Riboflavin metabolism: 14, 31
- beta-Alanine metabolism: 13, 27
- Dioxin degradation: 13, 58
- Starch and sucrose metabolism: 12, 19
- Biosynthesis of unsaturated fatty acids: 12, 25
- Selenocompound metabolism: 12, 16
- Styrene degradation: 11, 41
- Galactose metabolism: 10, 8
- Toluene degradation: 10, 34
- Thiamine metabolism: 10, 15
- Inositol phosphate metabolism: 9, 14
- Pentose and glucuronate interconversions: 9, 13
- Glycerolipid metabolism: 9, 15
- Cyanoamino acid metabolism: 9, 15
- alpha-Linolenic acid metabolism: 9, 50
- Chloroalkane and chloroalkene degradation: 9, 16
- Limonene and pinene degradation: 9, 16
- Ascorbate and aldarate metabolism: 8, 13
- Lysine degradation: 8, 55
- Streptomycin biosynthesis: 8, 16
- Carotenoid biosynthesis: 8, 2
- Steroid degradation: 8, 11
- Taurine and hypotaurine metabolism: 7, 24
- D-Glutamine and D-glutamate metabolism: 7, 33
- C5-Branched dibasic acid metabolism: 6, 19
- Synthesis and degradation of ketone bodies: 4, 21
- Geraniol degradation: 4, 12
- Phosphonate and phosphinate metabolism: 4, 6
- Polyketide sugar unit biosynthesis: 4, 10
- Nitrotoluene degradation: 4, 5
- Lipoic acid metabolism: 4, 2
- Steroid hormone biosynthesis: 4, 2
- Glucosinolate biosynthesis: 3, 5
- Isoquinoline alkaloid biosynthesis: 3, 8
- Polycyclic aromatic hydrocarbon degradation: 3, 7
- Butirosin and neomycin biosynthesis: 3, 13
- Lipopolysaccharide biosynthesis: 3, 4
- Arachidonic acid metabolism: 3, 8
- Primary bile acid biosynthesis: 3, 3
- Penicillin and cephalosporin biosynthesis: 2, 3
- Novobiocin biosynthesis: 2, 9
- Tropane, piperidine and pyridine alkaloid biosynthesis: 2, 10
- Caprolactam degradation: 2, 20
- D-Alanine metabolism: 2, 8
- Naphthalene degradation: 2, 4
- Ethylbenzene degradation: 2, 7
- Retinol metabolism: 2, 4
- Benzoxazinoid biosynthesis: 1, 3
- Biosynthesis of vancomycin group antibiotics: 1, 2
- Tetracycline biosynthesis: 1, 4
- Aflatoxin biosynthesis: 1, 4
- Zeatin biosynthesis: 1, 1
- Bisphenol degradation: 1, 1
- Biosynthesis of siderophore group nonribosomal peptides: 1, 1
- Biosynthesis of ansamycins: 1, 1
- Sesquiterpenoid and triterpenoid biosynthesis: 1, 0
- Insect hormone biosynthesis: 1, 0
- Biosynthesis of type II polyketide products: 1, 11
- Sphingolipid metabolism: 1, 1

Biomass reaction BIOMASS_REACTION: glycine + L-tyrosine zwitterion + L-aspartate(1-) + L-lysinium(1+) + L-threonine zwitterion + L-isoleucine zwitterion + L-leucine zwitterion + L-valine zwitterion + L-argininium(1+) + L-asparagine zwitterion + glutamate(1-) + L-glutamine zwitterion + L-proline + L-histidine zwitterion + L-alanine zwitterion + L-serine + L-cysteine zwitterion + L-methionine zwitterion + L-phenylalanine + L-tryptophan zwitterion + AMP + GMP(3-) + CMP + UMP(2-) + dAMP + dGMP(2-) + dCMP(2-) + dTMP + glycogen + ATP => ADP + phosphate + biomass